Riboflavin metabolism - Thermococcus sp. 5-4
KEGG pathway thh00740
Organism: Thermococcus sp. 5-4 (Prokaryotes > Archaea > Methanobacteriota > Thermococcus)
Projected from a reference pathway through KEGG orthologs, so not all of it need apply to this organism.
Class: Metabolism > Metabolism of cofactors and vitamins

Reactions:
FMN => FAD. ATP + FMN <=> Diphosphate + FAD (R00161, EC 2.7.7.2). Catalysed by FAD synthetase: CDI07_06865.
Riboflavin => FMN. CTP + Riboflavin <=> CDP + FMN (R08574, EC 2.7.1.161). Catalysed by riboflavin kinase, archaea type: CDI07_03445.
Dimethylallyl phosphate + Reduced FMN => Prenylated FMNH2. Dimethylallyl phosphate + Reduced FMN <=> Prenylated FMNH2 + Orthophosphate (R11225, EC 2.5.1.129). Catalysed by flavin prenyltransferase: CDI07_03980.
